Terpenoid backbone biosynthesis in Capnocytophaga ochracea DSM 7271
Subsystem of KBase model GCF_000023285.1, a genome-scale metabolic model of Capnocytophaga ochracea DSM 7271. It holds 10 reactions and 5 genes.
The model file names no subsystems; reactions are grouped by the subsystem or pathway that their identifiers have in BiGG, VMH, KEGG or MetaCyc, so a group may be only a fragment of its pathway.

- 2 NADPH + 2 H+ + HMG-CoA => 2 NADP + CoA + Mevalonic acid in the cytosol. (R)-Mevalonate:NADP+ oxidoreductase (CoA acylating) (EC 1.1.1.34), no gene assigned.
- ATP + Mevalonic acid <=> ADP + H+ + 5-phosphomevalonate in the cytosol. ATP:(R)-mevalonate 5-phosphotransferase (EC 2.7.1.36), encoded by COCH_RS03160.
- ATP + H+ + 5-phosphomevalonate => ADP + 5-diphosphomevalonate in the cytosol. ATP:(R)-5-phosphomevalonate phosphotransferase (EC 2.7.4.2), no gene assigned.
- ATP + 5-diphosphomevalonate => ADP + Phosphate + CO2 + Isopentenyldiphosphate in the cytosol. ATP:(R)-5-diphosphomevalonate carboxy-lyase (adding ATP; isopentenyl-diphosphate-forming) (EC 4.1.1.33), encoded by COCH_RS02540.
- Isopentenyldiphosphate + Farnesyldiphosphate => PPi + H+ + Geranylgeranyl diphosphate in the cytosol. trans,trans-Farnesyl-diphosphate:isopentenyl-diphosphate farnesyltranstransferase (EC 2.5.1.29), encoded by COCH_RS09275.
- Isopentenyldiphosphate <=> DMAPP in the cytosol. Isopentenyl-diphosphate delta3-delta2-isomerase (EC 5.3.3.2), encoded by idi [COCH_RS10340].
- Isopentenyldiphosphate + DMAPP => PPi + H+ + Geranyldiphosphate in the cytosol. Dimethylallyl-diphosphate:isopentenyl-diphosphate (EC 2.5.1.1), encoded by COCH_RS09275.
- Isopentenyldiphosphate + Geranyldiphosphate => PPi + H+ + Farnesyldiphosphate in the cytosol. Geranyl-diphosphate:isopentenyl-diphosphate geranyltrans-transferase (EC 2.5.1.10), encoded by COCH_RS09275.
- 8 Isopentenyldiphosphate + Farnesyldiphosphate <=> 8 PPi + 8 H+ + Bactoprenyl diphosphate in the cytosol. Undecaprenyl diphosphate synthase (EC 2.5.1.31), encoded by COCH_RS06795.
- 3 Isopentenyldiphosphate + Farnesyldiphosphate => 3 PPi + 3 H+ + all-trans-Hexaprenyl diphosphate in the cytosol. (2E,6E)-farnesyl-diphosphate:isopentenyl-diphosphate farnesyltranstransferase (adding 3 isopentenyl units) (EC 2.5.1.83), no gene assigned.